One subsystem of AGORA2 Staphylococcus aureus M0455, a genome-scale metabolic model of Staphylococcus aureus M0455, version 2.01: 5 reactions and 4 genes.

- ATP + H+ + Propionate -> Propinol adenylate + Diphosphate in the cytosol. Propanoate:CoA ligase (AMP-forming) irreversible, encoded by B964_RS09955.
- Propinol adenylate + CoA <-> AMP + H+ + Propanoyl-CoA in the cytosol. Propinol Adenylate:Coa Ligase (AMP-Forming) Ec:6.2.1.17 Ec:6.2.1.1, encoded by B964_RS09955.
- ATP + D-glycerate -> 3-Phospho-D-glycerate + ADP + H+ in the cytosol. ATP:(R)-Glycerate 3-Phosphotransferase Ec:2.7.1.31, encoded by B964_RS13140 or B964_RS05225.
- Isocitrate + NADP+ <-> oxalatosuccinate(3-) + H+ + NADPH in the cytosol. Isocitrate:NADP+ Oxidoreductase (Decarboxylating) Ec:1.1.1.42, encoded by B964_RS09765.
- oxalatosuccinate(3-) + H+ -> 2-Oxoglutarate + CO2 in the cytosol. Oxalosuccinate:NADP+ Oxidoreductase (Decarboxylating) Ec:1.1.1.42, encoded by B964_RS09765.

Genes: B964_RS09765, B964_RS09955, B964_RS13140, B964_RS05225

Subsystem: Unassigned